# Cardiolipin Biosynthesis CL(10:0/10:0/25:0/27:0) (SMP0002932, PW003730)

Organism: Saccharomyces cerevisiae
Category: Metabolite Pathway / Metabolic

## Description
The biosynthesis of cardiolipin (CL) begins in the endoplasmic reticulum. Glycerone phosphate interacts with an NADPH resulting in the release of NADP and glycerol 3-phosphate. Glycerol 3-phosphate reacts with glycerol-3-phosphate O-acyltransferase resulting in the release of 1-acyl-sn-glycerol 3-phosphate (lysophosphatidic acid or LysoPA). The resulting compound reacts with an acyl-CoA via lysophosphatidate acyltransferase, resulting in the release of a phosphatidic acid (PA or 1,2-diacyl-sn-glycerol 3-phosphate). Phosphatidic acid is transported to the mitochondrial outer membrane. Once in, it gets transported into the mitochondrial inner membrane. The phosphatidic acid reacts with cytidine triphosphate through a phosphatidate cytidyltransferase resulting in the release of a CDP-diacylglycerol (CDP-DG). The resulting compound reacts with a glycerol 3-phosphate through a CDP-diacylglycerol-glycerol-3-phosphate 3-phosphatidyltransferase resulting in the release of cytidine monophosphate and phosphatidylglycerophosphate (PGP). PGP reacts with phosphatidylglycerophosphatase GEP4 resulting in the release of phosphatidylglycerol (PG). PG reacts with a CDP-DG through a cardiolipin synthase resulting in the release of CL and cytidine monophosphate. Cardiolipin remodelling begins with the removal of an acyl chain to form 1-monolysocardiolipin (1-MLCL) via the lipase Cld1p. This is followed by the enzyme Taz1p transferring an acyl chain from a phospholipid (e.g. phosphatidylcholine) to reform cardiolipin.

## Steps
1. Hydrogen Ion + Glycerone phosphate + NADPH => NADP + Glycerol 3-phosphate
2. (2E)-Hexadecenoyl-CoA + Glycerol 3-phosphate => Coenzyme A + 1-palmitoylglycerol 3-phosphate; catalyst: Glycerol-3-phosphate O-acyltransferase (GPT2, SCT1)
3. Palmityl-CoA + 1-palmitoylglycerol 3-phosphate => Coenzyme A + PA(10:0/10:0); catalyst: oleoyl-CoA: lysophosphatidate acyltransferase (LOA1, ALE1, TGL4, SLC1, TGL5)
4. Transport: PA(10:0/10:0) [Mitochondrial Outer Membrane] => PA(10:0/10:0) [Inner Membrane]; transporter: Ups1/Mdm35p heterodimer (UPS1, MDM35)
5. Transport: PA(10:0/10:0) [Endoplasmic Reticulum] => PA(10:0/10:0) [Mitochondrial Outer Membrane]; transporter: ERMES COMPLEX (MMM1, MDM12, MDM10, MDM34)
6. Cytidine triphosphate + Hydrogen Ion + PA(10:0/10:0) => CDP-DG(10:0/10:0) + Pyrophosphate; catalyst: Phosphatidate cytidylyltransferase (CDS1, TAM41); EC 2.7.7.41
7. CDP-DG(10:0/10:0) + Glycerol 3-phosphate => Cytidine monophosphate + PGP(10:0/10:0) + Hydrogen Ion; catalyst: CDP-diacylglycerol--glycerol-3-phosphate 3-phosphatidyltransferase (PGS1); EC 2.7.8.5
8. PGP(10:0/10:0) + Water => PG(10:0/10:0) + Phosphate; catalyst: Phosphatidylglycerophosphatase GEP4, mitochondrial (GEP4); EC 3.1.3.27
9. PG(10:0/10:0) + CDP-DG(25:0/27:0) => Cytidine monophosphate + Hydrogen Ion + CL(10:0/10:0/25:0/27:0); catalyst: Cardiolipin synthase (CMP-forming) (CRD1); EC 2.7.8.41
10. CL(10:0/10:0/25:0/27:0) => CL(10:0/10:0/25:0/27:0) (the change is not specified)
11. CL(10:0/10:0/25:0/27:0) => 1-MLCL(0:0/10:0/10:0/25:0); catalyst: lipase Cldp1 (CENPK1137D_3078)
12. 1-MLCL(0:0/10:0/10:0/25:0) => 2-MLCL(10:0/10:0/25:0/0:0)
13. 2-MLCL(10:0/10:0/25:0/0:0) => 2-MLCL(10:0/10:0/25:0/0:0) (the change is not specified)
14. 2-MLCL(10:0/10:0/25:0/0:0) => CL(10:0/10:0/25:0/27:0); catalyst: transacylase Taz1p (CENPK1137D_1833)

## Proteins
Glycerol-3-phosphate O-acyltransferase 2 (GPT2, P36148); Glycerol-3-phosphate O-acyltransferase 1 (SCT1, P32784); acyl-CoA:lyso-phospholipid acyltransferase (ALE1, Q08548); Probable 1-acyl-sn-glycerol-3-phosphate acyltransferase (SLC1, P33333); Lipase 4 (TGL4, P36165); Lysophosphatidic acid:oleoyl-CoA acyltransferase 1 (LOA1, Q06508); Lipase 5 (TGL5, Q12043); CDP-diacylglycerol--glycerol-3-phosphate 3-phosphatidyltransferase (PGS1, P25578); Phosphatidate cytidylyltransferase, mitochondrial (TAM41, P53230); Phosphatidylglycerophosphatase GEP4, mitochondrial (GEP4, P38812); Protein UPS1, mitochondrial (UPS1, Q05776); Mitochondrial distribution and morphology protein 34 (MDM34, P53083); Phosphatidate cytidylyltransferase (CDS1, P38221); Mitochondrial distribution and morphology protein 35 (MDM35, O60200); Maintenance of mitochondrial morphology protein 1 (MMM1, P41800); Mitochondrial distribution and morphology protein 10 (MDM10, P18409); Mitochondrial distribution and morphology protein 12 (MDM12, Q92328); Cardiolipin synthase (CMP-forming) (CRD1, Q07560); lipase Cldp1 (CENPK1137D_3078, N1P9W4); transacylase Taz1p (CENPK1137D_1833, N1NWI7)

## Metabolites
(2E)-Hexadecenoyl-CoA; 1-MLCL(0:0/10:0/10:0/25:0); 1-palmitoylglycerol 3-phosphate; 2-MLCL(10:0/10:0/25:0/0:0); CDP-DG(10:0/10:0); CDP-DG(25:0/27:0); CL(10:0/10:0/25:0/27:0); Coenzyme A; Cytidine monophosphate; Cytidine triphosphate; Glycerol 3-phosphate; Glycerone phosphate; Hydrogen Ion; NADP; NADPH; PA(10:0/10:0); PG(10:0/10:0); PGP(10:0/10:0); Palmityl-CoA; Phosphate; Pyrophosphate; Water

## References
PMID 8196651, PMID 7961476, PMID 15210723, PMID 7476212, PMID 8789261, PMID 9169874, PMID 11544256, PMID 8196765, PMID 24374639, PMID 7608137, PMID 1332308, PMID 8972579, PMID 8203164